One subsystem of BiGGr 562_19823, a genome-scale metabolic model of Escherichia coli (genome 562.19823): 301 reactions and 270 genes (part 1 of 2).
The model file names no subsystems; reactions are grouped by the subsystem or pathway that their identifiers have in BiGG, VMH, KEGG or MetaCyc, so a group may be only a fragment of its pathway.

1. sucrose transport via PEP:Pyr  (periplasm)
   phosphonatoenolpyruvate [cytosol] + sucrose [periplasm] => pyruvate [cytosol] + sucrose 6(F)-phosphate(2-) [cytosol]
   Genes: NOBPDFOK_02001 and NOBPDFOK_02003 and NOBPDFOK_02002 and NOBPDFOK_01990

2. pyruvate reversible transport via proton symport (periplasm)
   hydron [periplasm] + pyruvate [periplasm] <=> hydron [cytosol] + pyruvate [cytosol]

3. 2-oxoglutarate reversible transport via symport (periplasm)
   2-oxoglutarate(2-) [periplasm] + hydron [periplasm] <=> 2-oxoglutarate(2-) [cytosol] + hydron [cytosol]
   Genes: NOBPDFOK_01832

4. L-tryptophan reversible transport via proton symport (periplasm)
   hydron [periplasm] + L-tryptophan zwitterion [periplasm] <=> hydron [cytosol] + L-tryptophan zwitterion [cytosol]
   Genes: NOBPDFOK_01242 or NOBPDFOK_00681 or NOBPDFOK_04493

5. L-tyrosine reversible transport via proton symport (periplasm)
   hydron [periplasm] + L-tyrosine [periplasm] <=> hydron [cytosol] + L-tyrosine [cytosol]
   Genes: NOBPDFOK_02627 or NOBPDFOK_04493

6. Xanthosine transport via proton symport (periplasm)
   hydron [periplasm] + xanthosine [periplasm] <=> hydron [cytosol] + xanthosine [cytosol]
   Genes: NOBPDFOK_02013

7. L-arabinose transport via proton symport (periplasm)
   aldehydo-L-arabinose [periplasm] + hydron [periplasm] <=> aldehydo-L-arabinose [cytosol] + hydron [cytosol]
   Genes: NOBPDFOK_01602

8. L-arabinose transport via proton antiport (periplasm)
   aldehydo-L-arabinose [cytosol] + hydron [periplasm] => aldehydo-L-arabinose [periplasm] + hydron [cytosol]
   Genes: NOBPDFOK_03043

9. L-arabinose transport via ABC system (periplasm), EC 3.6.3.17
   aldehydo-L-arabinose [periplasm] + ATP(4-) [cytosol] + H2O [cytosol] => ADP(3-) [cytosol] + aldehydo-L-arabinose [cytosol] + hydron [cytosol] + phosphate [cytosol]
   Genes: NOBPDFOK_02635 and NOBPDFOK_02633 and NOBPDFOK_02634

10. adenine transport via proton symport (reversible) (periplasm)
   adenine [periplasm] + hydron [periplasm] <=> adenine [cytosol] + hydron [cytosol]
   Genes: NOBPDFOK_00759 or NOBPDFOK_00676 or NOBPDFOK_00725

11. allantoin transport in via proton symport (periplasm)
   1-(5-hydroxy-2-oxo-2,3-dihydroimidazol-4-yl)urea [periplasm] + hydron [periplasm] <=> 1-(5-hydroxy-2-oxo-2,3-dihydroimidazol-4-yl)urea [cytosol] + hydron [cytosol]
   Genes: NOBPDFOK_04037

12. L-asparagine reversible transport via proton symport (periplasm)
   L-asparagine [periplasm] + hydron [periplasm] <=> L-asparagine [cytosol] + hydron [cytosol]
   Genes: NOBPDFOK_03121

13. L-fucose transport via proton symport (periplasm)
   alpha-L-fucose [periplasm] + hydron [periplasm] <=> alpha-L-fucose [cytosol] + hydron [cytosol]
   Genes: NOBPDFOK_01643

14. D-galactarte transport via proton symport, reversible (periplasm)
   galactarate(2-) [periplasm] + hydron [periplasm] <=> galactarate(2-) [cytosol] + hydron [cytosol]
   Genes: NOBPDFOK_01655 or NOBPDFOK_01278

15. acetate reversible transport via proton symport (periplasm)
   acetate [periplasm] + hydron [periplasm] <=> acetate [cytosol] + hydron [cytosol]
   Genes: NOBPDFOK_04590

16. 2-dehydro-3-deoxy-D-gluconate transport via proton symport, reversible (periplasm)
   2-dehydro-3-deoxy-D-gluconate [periplasm] + hydron [periplasm] <=> 2-dehydro-3-deoxy-D-gluconate [cytosol] + hydron [cytosol]
   Genes: NOBPDFOK_00471

17. L-carnitine outward transport (H+ antiport)
   (R)-carnitine [periplasm] + hydron [periplasm] <=> (R)-carnitine [cytosol] + hydron [cytosol]
   Genes: NOBPDFOK_04985

18. D-carnitine outward transport (H+ antiport)
   (S)-carnitine [periplasm] + hydron [periplasm] <=> (S)-carnitine [cytosol] + hydron [cytosol]
   Genes: NOBPDFOK_04985

19. L-carnitine/D-carnitine antiporter (periplasm)
   (S)-carnitine [cytosol] + (R)-carnitine [periplasm] => (S)-carnitine [periplasm] + (R)-carnitine [cytosol]
   Genes: NOBPDFOK_04560

20. D-carnitine transport via ABC system (periplasm)
   ATP(4-) [cytosol] + (S)-carnitine [periplasm] + H2O [cytosol] => ADP(3-) [cytosol] + (S)-carnitine [cytosol] + hydron [cytosol] + phosphate [cytosol]
   Genes: NOBPDFOK_01771 and NOBPDFOK_01773 and NOBPDFOK_01772

21. cronobetaine outward transport (H+ antiport)
   (E)-4-(trimethylammonio)but-2-enoate [periplasm] + hydron [periplasm] <=> (E)-4-(trimethylammonio)but-2-enoate [cytosol] + hydron [cytosol]
   Genes: NOBPDFOK_04985

22. phenylacetaldehyde reversible transport via proton symport (periplasm)
   hydron [periplasm] + phenylacetaldehyde [periplasm] <=> hydron [cytosol] + phenylacetaldehyde [cytosol]

23. L-lactate reversible transport via proton symport (periplasm)
   hydron [periplasm] + (S)-lactate [periplasm] <=> hydron [cytosol] + (S)-lactate [cytosol]
   Genes: NOBPDFOK_00808 or NOBPDFOK_01428

24. Indole transport via proton symport, irreversible (periplasm)
   hydron [cytosol] + 3H-indole [cytosol] => hydron [periplasm] + 3H-indole [periplasm]
   Genes: NOBPDFOK_01145 and NOBPDFOK_01146 and NOBPDFOK_01365

25. succinate transport via proton symport (2 H) (periplasm)
   2 hydron [periplasm] + succinate(2-) [periplasm] => 2 hydron [cytosol] + succinate(2-) [cytosol]
   Genes: NOBPDFOK_00895 or NOBPDFOK_04590

26. L-proline reversible transport via proton symport (periplasm)
   hydron [periplasm] + L-proline [periplasm] <=> hydron [cytosol] + L-proline [cytosol]
   Genes: NOBPDFOK_04985 or NOBPDFOK_04148

27. D-fructuronate transport via proton symport, reversible (periplasm)
   D-fructofuranuronate [periplasm] + hydron [periplasm] <=> D-fructofuranuronate [cytosol] + hydron [cytosol]
   Genes: NOBPDFOK_04716

28. D-glycerate transport via proton symport, reversible (periplasm)
   D-glycerate [periplasm] + hydron [periplasm] <=> D-glycerate [cytosol] + hydron [cytosol]
   Genes: NOBPDFOK_01278 or NOBPDFOK_01655

29. L-glutamate transport via proton symport, reversible (periplasm)
   L-glutamate(1-) [periplasm] + hydron [periplasm] <=> L-glutamate(1-) [cytosol] + hydron [cytosol]
   Genes: NOBPDFOK_05014

30. 4-aminobutyrate/glutamate antiport (periplasm)
   gamma-aminobutyric acid [cytosol] + L-glutamate(1-) [periplasm] <=> gamma-aminobutyric acid [periplasm] + L-glutamate(1-) [cytosol]
   Genes: NOBPDFOK_03084

31. 4-aminobutyrate transport in via proton symport (periplasm)
   gamma-aminobutyric acid [periplasm] + hydron [periplasm] => gamma-aminobutyric acid [cytosol] + hydron [cytosol]
   Genes: NOBPDFOK_01787

32. 3-hydroxycinnamic acid transport via proton symport, reversible (periplasm)
   trans-3-coumarate [periplasm] + hydron [periplasm] <=> trans-3-coumarate [cytosol] + hydron [cytosol]
   Genes: NOBPDFOK_04191

33. L-histidine reversible transport via proton symport (periplasm)
   hydron [periplasm] + L-histidine zwitterion [periplasm] <=> hydron [cytosol] + L-histidine zwitterion [cytosol]
   Genes: NOBPDFOK_04493

34. D-galacturonate transport via proton symport, reversible (periplasm)
   aldehydo-D-galacturonate [periplasm] + hydron [periplasm] <=> aldehydo-D-galacturonate [cytosol] + hydron [cytosol]
   Genes: NOBPDFOK_01311

35. D-gluconate transport via proton symport, reversible (periplasm)
   D-gluconate [periplasm] + hydron [periplasm] <=> D-gluconate [cytosol] + hydron [cytosol]
   Genes: NOBPDFOK_04716 or NOBPDFOK_00991 or NOBPDFOK_01013

36. D-glucarate transport via proton symport, reversible (periplasm)
   D-glucarate(2-) [periplasm] + hydron [periplasm] <=> D-glucarate(2-) [cytosol] + hydron [cytosol]
   Genes: NOBPDFOK_01278 or NOBPDFOK_01655

37. 3-phenylpropionate transport via proton symport, reversible (periplasm)
   hydron [periplasm] + 3-phenylpropionate [periplasm] <=> hydron [cytosol] + 3-phenylpropionate [cytosol]
   Genes: NOBPDFOK_01883

38. D-glucuronate transport via proton symport, reversible (periplasm)
   D-glucopyranuronate [periplasm] + hydron [periplasm] <=> D-glucopyranuronate [cytosol] + hydron [cytosol]
   Genes: NOBPDFOK_00471 or NOBPDFOK_01311

39. glycolate transport via proton symport, reversible (periplasm)
   glycolate [periplasm] + hydron [periplasm] <=> glycolate [cytosol] + hydron [cytosol]
   Genes: NOBPDFOK_00808 or NOBPDFOK_01428

40. 3-(3-hydroxyphenyl)propionate transport via proton symport, reversible (periplasm)
   3-(3-hydroxyphenyl)propanoate [periplasm] + hydron [periplasm] <=> 3-(3-hydroxyphenyl)propanoate [cytosol] + hydron [cytosol]
   Genes: NOBPDFOK_04191

41. D-lactate transport via proton symport (periplasm)
   hydron [periplasm] + (R)-lactate [periplasm] <=> hydron [cytosol] + (R)-lactate [cytosol]
   Genes: NOBPDFOK_00808 or NOBPDFOK_01428

42. L-phenylalanine reversible transport via proton symport (periplasm)
   hydron [periplasm] + L-phenylalanine zwitterion [periplasm] <=> hydron [cytosol] + L-phenylalanine zwitterion [cytosol]
   Genes: NOBPDFOK_03996 or NOBPDFOK_04493

43. 5-Methylthio-D-ribose transport via proton symport (periplasm)
   S-methyl-5-thio-D-ribofuranose [cytosol] + hydron [cytosol] => S-methyl-5-thio-D-ribofuranose [periplasm] + hydron [periplasm]

44. thymidine transport in via proton symport (periplasm)
   hydron [periplasm] + thymidine [periplasm] => hydron [cytosol] + thymidine [cytosol]
   Genes: NOBPDFOK_01441 or NOBPDFOK_02025

45. 3-hydroxypropionate transport via proton symport (periplasm)
   3-hydroxypropionate [cytosol] + hydron [cytosol] => 3-hydroxypropionate [periplasm] + hydron [periplasm]

46. D-xylose transport in via proton symport (periplasm)
   hydron [periplasm] + D-xylopyranose [periplasm] => hydron [cytosol] + D-xylopyranose [cytosol]
   Genes: NOBPDFOK_05063

47. p-aminobenzoyl glutamate:H+ symporter
   N-(4-aminobenzoyl)-L-glutamate [periplasm] + hydron [periplasm] <=> N-(4-aminobenzoyl)-L-glutamate [cytosol] + hydron [cytosol]
   Genes: NOBPDFOK_03221

48. acetoacetate transport via proton symport  (periplasm)
   acetoacetate [periplasm] + hydron [periplasm] <=> acetoacetate [cytosol] + hydron [cytosol]
   Genes: GAP

49. Butyrate transport via proton symport, reversible (periplasm)
   butyrate [periplasm] + hydron [periplasm] <=> butyrate [cytosol] + hydron [cytosol]
   Genes: GAP

50. L-idonate transport via proton symport, reversible (periplasm), EC 3.6.3
   hydron [periplasm] + L-idonate [periplasm] <=> hydron [cytosol] + L-idonate [cytosol]
   Genes: GAP

51. hexanoate transport via proton symport, reversible (periplasm)
   hydron [periplasm] + hexanoate [periplasm] <=> hydron [cytosol] + hexanoate [cytosol]
   Genes: GAP

52. 5-Dehydro-D-gluconate transport via proton symport, reversible (periplasm)
   5-dehydro-D-gluconate [periplasm] + hydron [periplasm] <=> 5-dehydro-D-gluconate [cytosol] + hydron [cytosol]
   Genes: GAP

53. uridine transport in via proton symport (periplasm)
   hydron [periplasm] + uridine [periplasm] => hydron [cytosol] + uridine [cytosol]
   Genes: NOBPDFOK_02013

54. L-xylulose transport in via proton symport (periplasm)
   hydron [periplasm] + L-xylulose [periplasm] => hydron [cytosol] + L-xylulose [cytosol]
   Genes: NOBPDFOK_00837 and NOBPDFOK_00836 and NOBPDFOK_00835

55. N-acetylneuraminate proton symport (periplasm)
   N-acetyl-beta-neuraminate [periplasm] + hydron [periplasm] => N-acetyl-beta-neuraminate [cytosol] + hydron [cytosol]
   Genes: NOBPDFOK_01185

56. adenosine transport in via proton symport (periplasm)
   adenosine [periplasm] + hydron [periplasm] => adenosine [cytosol] + hydron [cytosol]
   Genes: NOBPDFOK_01441 or NOBPDFOK_02025

57. L-aspartate transport in via proton symport (periplasm)
   L-aspartate(1-) [periplasm] + hydron [periplasm] => L-aspartate(1-) [cytosol] + hydron [cytosol]
   Genes: NOBPDFOK_05014

58. succinate:aspartate antiporter (periplasm)
   L-aspartate(1-) [periplasm] + succinate(2-) [cytosol] <=> L-aspartate(1-) [cytosol] + succinate(2-) [periplasm]
   Genes: NOBPDFOK_04874 or NOBPDFOK_04972 or NOBPDFOK_03948

59. L-aspartate uptake via facillitated diffusion
   L-aspartate(1-) [periplasm] <=> L-aspartate(1-) [cytosol]
   Genes: NOBPDFOK_03359

60. succinate:fumarate antiporter (periplasm)
   fumarate(2-) [periplasm] + succinate(2-) [cytosol] <=> fumarate(2-) [cytosol] + succinate(2-) [periplasm]
   Genes: NOBPDFOK_04972 or NOBPDFOK_03948 or NOBPDFOK_04874

61. fumarate transport via diffusion in (periplasm)
   fumarate(2-) [periplasm] <=> fumarate(2-) [cytosol]
   Genes: NOBPDFOK_03359

62. Tartrate/succinate antiporter (periplasm)
   succinate(2-) [cytosol] + L-tartrate(2-) [periplasm] <=> succinate(2-) [periplasm] + L-tartrate(2-) [cytosol]
   Genes: NOBPDFOK_01339

63. Succintate transport via proton symport (3 H) (periplasm)
   3 hydron [periplasm] + succinate(2-) [periplasm] => 3 hydron [cytosol] + succinate(2-) [cytosol]
   Genes: NOBPDFOK_04972 or NOBPDFOK_04874

64. Citrate transport via succinate antiport (periplasm)
   citrate(3-) [periplasm] + succinate(2-) [cytosol] => citrate(3-) [cytosol] + succinate(2-) [periplasm]
   Genes: NOBPDFOK_03957

65. citrate transport out via proton antiport (periplasm)
   citrate(3-) [cytosol] + hydron [periplasm] => citrate(3-) [periplasm] + hydron [cytosol]

66. succinate:malate antiporter (periplasm)
   (S)-malate(2-) [periplasm] + succinate(2-) [cytosol] <=> (S)-malate(2-) [cytosol] + succinate(2-) [periplasm]
   Genes: NOBPDFOK_04874 or NOBPDFOK_04972 or NOBPDFOK_03948

67. L-malate transport out via proton antiport (periplasm)
   hydron [periplasm] + (S)-malate(2-) [cytosol] => hydron [cytosol] + (S)-malate(2-) [periplasm]

68. Malate transport via proton symport (2 H) (periplasm)
   2 hydron [periplasm] + (S)-malate(2-) [periplasm] => 2 hydron [cytosol] + (S)-malate(2-) [cytosol]
   Genes: NOBPDFOK_00895

69. Malate transport via proton symport (3 H) (periplasm)
   3 hydron [periplasm] + (S)-malate(2-) [periplasm] => 3 hydron [cytosol] + (S)-malate(2-) [cytosol]
   Genes: NOBPDFOK_04972 or NOBPDFOK_04874

70. succinate:D-tartrate antiporter (periplasm)
   succinate(2-) [cytosol] + D-tartrate(2-) [periplasm] <=> succinate(2-) [periplasm] + D-tartrate(2-) [cytosol]
   Genes: NOBPDFOK_04972

71. succinate transport via diffusion in (periplasm)
   succinate(2-) [periplasm] <=> succinate(2-) [cytosol]
   Genes: NOBPDFOK_03359

72. Aspartate transport via proton symport (2 H) (periplasm)
   L-aspartate(1-) [periplasm] + 2 hydron [periplasm] => L-aspartate(1-) [cytosol] + 2 hydron [cytosol]
   Genes: NOBPDFOK_00895

73. L-asparate transport via proton symport (3 H) (periplasm)
   L-aspartate(1-) [periplasm] + 3 hydron [periplasm] => L-aspartate(1-) [cytosol] + 3 hydron [cytosol]
   Genes: NOBPDFOK_04874 or NOBPDFOK_04972

74. deoxyguanosine transport in via proton symport (periplasm)
   2'-deoxyguanosine [periplasm] + hydron [periplasm] => 2'-deoxyguanosine [cytosol] + hydron [cytosol]
   Genes: NOBPDFOK_01441

75. deoxyinosine transport in via proton symport (periplasm)
   2'-deoxyinosine [periplasm] + hydron [periplasm] => 2'-deoxyinosine [cytosol] + hydron [cytosol]
   Genes: NOBPDFOK_01441

76. deoxyuridine transport in via proton symport (periplasm)
   2'-deoxyuridine [periplasm] + hydron [periplasm] => 2'-deoxyuridine [cytosol] + hydron [cytosol]
   Genes: NOBPDFOK_02025 or NOBPDFOK_01441

77. D-galactose transport in via proton symport (periplasm)
   alpha-D-galactose [periplasm] + hydron [periplasm] => alpha-D-galactose [cytosol] + hydron [cytosol]
   Genes: NOBPDFOK_01462

78. Fumarate transport via proton symport (2 H) (periplasm)
   fumarate(2-) [periplasm] + 2 hydron [periplasm] => fumarate(2-) [cytosol] + 2 hydron [cytosol]
   Genes: NOBPDFOK_00895

79. Fumarate transport via proton symport (3 H) (periplasm)
   fumarate(2-) [periplasm] + 3 hydron [periplasm] => fumarate(2-) [cytosol] + 3 hydron [cytosol]
   Genes: NOBPDFOK_04874 or NOBPDFOK_04972 or NOBPDFOK_03948

80. cytosine transport in via proton symport (periplasm)
   cytosine [periplasm] + hydron [periplasm] => cytosine [cytosol] + hydron [cytosol]
   Genes: NOBPDFOK_04208

81. Cyanate transport via proton symport (periplasm)
   cyanate [periplasm] + hydron [periplasm] => cyanate [cytosol] + hydron [cytosol]
   Genes: NOBPDFOK_04203

82. cytidine transport in via proton symport (periplasm)
   cytidine [periplasm] + hydron [periplasm] => cytidine [cytosol] + hydron [cytosol]
   Genes: NOBPDFOK_02025 or NOBPDFOK_01441

83. deoxyadenosine transport in via proton symport (periplasm)
   2'-deoxyadenosine [periplasm] + hydron [periplasm] => 2'-deoxyadenosine [cytosol] + hydron [cytosol]
   Genes: NOBPDFOK_02025 or NOBPDFOK_01441

84. deoxycytidine transport in via proton symport (periplasm)
   2'-deoxycytidine [periplasm] + hydron [periplasm] => 2'-deoxycytidine [cytosol] + hydron [cytosol]
   Genes: NOBPDFOK_02025 or NOBPDFOK_01441

85. Lysine/Cadaverine antiporter (periplasm)
   cadaverine(2+) [cytosol] + hydron [periplasm] + L-lysinium(1+) [periplasm] => cadaverine(2+) [periplasm] + hydron [cytosol] + L-lysinium(1+) [cytosol]
   Genes: NOBPDFOK_04962

86. L-lysine transport out via proton antiport (cytoplasm to periplasm)
   hydron [periplasm] + L-lysinium(1+) [cytosol] => hydron [cytosol] + L-lysinium(1+) [periplasm]
   Genes: NOBPDFOK_01493 or NOBPDFOK_03698

87. L-lysine transport via ABC system (periplasm), EC 3.6.3.21
   ATP(4-) [cytosol] + H2O [cytosol] + L-lysinium(1+) [periplasm] => ADP(3-) [cytosol] + hydron [cytosol] + L-lysinium(1+) [cytosol] + phosphate [cytosol]
   Genes: NOBPDFOK_02155 and NOBPDFOK_02157 and NOBPDFOK_02153 and NOBPDFOK_02156

88. L-lysine transport in via proton symport (periplasm)
   hydron [periplasm] + L-lysinium(1+) [periplasm] => hydron [cytosol] + L-lysinium(1+) [cytosol]
   Genes: NOBPDFOK_02301

89. enterochelin transport (secretion)
   enterobactin [cytosol] + hydron [periplasm] => enterobactin [periplasm] + hydron [cytosol]
   Genes: NOBPDFOK_03979

90. putrescine transport in via proton symport
   hydron [periplasm] + 1,4-butanediammonium [periplasm] => hydron [cytosol] + 1,4-butanediammonium [cytosol]
   Genes: NOBPDFOK_03884 or NOBPDFOK_03262 or NOBPDFOK_02438

91. putrescine/ornithine antiporter (periplasm)
   L-ornithinium(1+) [cytosol] + 1,4-butanediammonium [periplasm] <=> L-ornithinium(1+) [periplasm] + 1,4-butanediammonium [cytosol]
   Genes: NOBPDFOK_03884

92. ornithine transport via ABC system (periplasm), EC 3.6.3.21
   ATP(4-) [cytosol] + H2O [cytosol] + L-ornithinium(1+) [periplasm] => ADP(3-) [cytosol] + hydron [cytosol] + L-ornithinium(1+) [cytosol] + phosphate [cytosol]
   Genes: NOBPDFOK_02156 and NOBPDFOK_02155 and NOBPDFOK_02157 and NOBPDFOK_02153

93. arginine/ornithine antiporter (periplasm)
   L-argininium(1+) [periplasm] + L-ornithinium(1+) [cytosol] <=> L-argininium(1+) [cytosol] + L-ornithinium(1+) [periplasm]
   Genes: NOBPDFOK_02952

94. Arginine/agmatine antiport (periplasm)
   agmatinium(2+) [cytosol] + L-argininium(1+) [periplasm] <=> agmatinium(2+) [periplasm] + L-argininium(1+) [cytosol]
   Genes: NOBPDFOK_04980

95. L-arginine transport out via proton antiport (cytoplasm to periplasm)
   L-argininium(1+) [cytosol] + hydron [periplasm] => L-argininium(1+) [periplasm] + hydron [cytosol]
   Genes: NOBPDFOK_01493

96. L-arginine transport via ABC system (periplasm), EC 3.6.3.21
   L-argininium(1+) [periplasm] + ATP(4-) [cytosol] + H2O [cytosol] => ADP(3-) [cytosol] + L-argininium(1+) [cytosol] + hydron [cytosol] + phosphate [cytosol]
   Genes: (NOBPDFOK_02155 and NOBPDFOK_02157 and NOBPDFOK_02153 and NOBPDFOK_02156) or (NOBPDFOK_03708 and NOBPDFOK_03712 and NOBPDFOK_03709 and NOBPDFOK_03710 and NOBPDFOK_03711)

97. Lipoate transport via proton symport (periplasm)
   hydron [periplasm] + (R)-lipoic acid [periplasm] => hydron [cytosol] + (R)-lipoic acid [cytosol]

98. shikimate transport in via proton symport (periplasm)
   hydron [periplasm] + shikimate [periplasm] => hydron [cytosol] + shikimate [cytosol]
   Genes: NOBPDFOK_02476

99. melibiose transport in via symport (periplasm)
   hydron [periplasm] + melibiose [periplasm] => hydron [cytosol] + melibiose [cytosol]
   Genes: NOBPDFOK_04975 or NOBPDFOK_04201

100. melibiose transport in via antiport (periplasm)
   hydron [periplasm] + melibiose [cytosol] => hydron [cytosol] + melibiose [periplasm]
   Genes: NOBPDFOK_03043

101. L-rhamnose transport via proton symport (periplasm)
   hydron [periplasm] + L-rhamnopyranose [periplasm] => hydron [cytosol] + L-rhamnopyranose [cytosol]
   Genes: NOBPDFOK_00473

102. inosine transport in via proton symport (periplasm)
   hydron [periplasm] + inosine [periplasm] => hydron [cytosol] + inosine [cytosol]
   Genes: NOBPDFOK_01441 or NOBPDFOK_02013 or NOBPDFOK_02025

103. inosine transport out via proton antiport (perisplasm)
   hydron [periplasm] + inosine [cytosol] => hydron [cytosol] + inosine [periplasm]
   Genes: NOBPDFOK_00727

104. L-Lyxose transport via proton symport (periplasm)
   hydron [periplasm] + L-lyxopyranose [periplasm] => hydron [cytosol] + L-lyxopyranose [cytosol]
   Genes: NOBPDFOK_00473

105. Lactose transport via proton aniport (periplasm)
   hydron [periplasm] + lactose [cytosol] => hydron [cytosol] + lactose [periplasm]
   Genes: NOBPDFOK_03043 or NOBPDFOK_02287 or NOBPDFOK_04531

106. Lactose transport via proton symport (periplasm)
   hydron [periplasm] + lactose [periplasm] => hydron [cytosol] + lactose [cytosol]
   Genes: NOBPDFOK_04201

107. D-glucose transport in via proton symport (periplasm)
   D-glucopyranose [periplasm] + hydron [periplasm] => D-glucopyranose [cytosol] + hydron [cytosol]
   Genes: NOBPDFOK_01462

108. xanthine transport in via proton symport (periplasm)
   hydron [periplasm] + 7H-xanthine [periplasm] => hydron [cytosol] + 7H-xanthine [cytosol]
   Genes: NOBPDFOK_01533 or NOBPDFOK_00759 or NOBPDFOK_01528

109. xanthine reversible transport (periplasm)
   7H-xanthine [periplasm] <=> 7H-xanthine [cytosol]

110. guanine transport in via proton symport (periplasm)
   guanine [periplasm] + hydron [periplasm] => guanine [cytosol] + hydron [cytosol]
   Genes: NOBPDFOK_00759

111. Guanine transport via diffusion (periplasm)
   guanine [periplasm] <=> guanine [cytosol]
   Genes: NOBPDFOK_01531 or NOBPDFOK_05027

112. formate transport via proton symport (uptake only, periplasm)
   formate [periplasm] + hydron [periplasm] => formate [cytosol] + hydron [cytosol]
   Genes: NOBPDFOK_03668 or NOBPDFOK_01928

113. formate transport via diffusion (cytoplasm to periplasm)
   formate [cytosol] => formate [periplasm]
   Genes: NOBPDFOK_03668 or NOBPDFOK_01928

114. manganese (Mn+2) transport in via proton symport (periplasm)
   hydron [periplasm] + manganese(2+) [periplasm] => hydron [cytosol] + manganese(2+) [cytosol]
   Genes: NOBPDFOK_02026

115. L-homoserineserine efflux via proton symport
   hydron [periplasm] + L-homoserine [cytosol] => hydron [cytosol] + L-homoserine [periplasm]
   Genes: NOBPDFOK_03760 or NOBPDFOK_00561

116. uracil transport in via proton symport (periplasm)
   hydron [periplasm] + uracil [periplasm] => hydron [cytosol] + uracil [cytosol]
   Genes: NOBPDFOK_01923 or NOBPDFOK_03564

117. uracil export via facillitated diffusion (periplasm)
   uracil [cytosol] => uracil [periplasm]

118. guanosine transport in via proton symport (periplasm)
   guanosine [periplasm] + hydron [periplasm] => guanosine [cytosol] + hydron [cytosol]
   Genes: NOBPDFOK_01441

119. guanosine transport out via proton antiport (periplasm)
   guanosine [cytosol] + hydron [periplasm] => guanosine [periplasm] + hydron [cytosol]
   Genes: NOBPDFOK_00727

120. Glycine betaine transport via proton symport (periplasm)
   glycine betaine [periplasm] + hydron [periplasm] => glycine betaine [cytosol] + hydron [cytosol]
   Genes: NOBPDFOK_02734 or NOBPDFOK_04985

121. Glycine betaine transport via proton antiport (periplasm)
   glycine betaine [cytosol] + hydron [periplasm] => glycine betaine [periplasm] + hydron [cytosol]
   Genes: GAP

122. Glycine betaine transport via ABC system (periplasm)
   ATP(4-) [cytosol] + glycine betaine [periplasm] + H2O [cytosol] => ADP(3-) [cytosol] + glycine betaine [cytosol] + hydron [cytosol] + phosphate [cytosol]
   Genes: (NOBPDFOK_02325 and NOBPDFOK_02327 and NOBPDFOK_02326 and NOBPDFOK_02328) or (NOBPDFOK_01773 and NOBPDFOK_01771 and NOBPDFOK_01772)

123. D-galactonate transport via proton symport (periplasm)
   D-galactonate [periplasm] + hydron [periplasm] => D-galactonate [cytosol] + hydron [cytosol]
   Genes: NOBPDFOK_00698

124. D-serine transport in via proton symport (periplasm)
   hydron [periplasm] + D-serine [periplasm] => hydron [cytosol] + D-serine [cytosol]
   Genes: NOBPDFOK_04795

125. L-threonine efflux transport via proton antiport (periplasm)
   hydron [periplasm] + L-threonine zwitterion [cytosol] => hydron [cytosol] + L-threonine zwitterion [periplasm]
   Genes: NOBPDFOK_03760 or NOBPDFOK_00562

126. L-threonine transport via ABC system (periplasm)
   ATP(4-) [cytosol] + H2O [cytosol] + L-threonine zwitterion [periplasm] => ADP(3-) [cytosol] + hydron [cytosol] + phosphate [cytosol] + L-threonine zwitterion [cytosol]
   Genes: NOBPDFOK_00972 and NOBPDFOK_00973 and NOBPDFOK_00968 and NOBPDFOK_00971 and NOBPDFOK_00974

127. L-threonine  via sodium symport (periplasm)
   sodium(1+) [periplasm] + L-threonine zwitterion [periplasm] => sodium(1+) [cytosol] + L-threonine zwitterion [cytosol]
   Genes: NOBPDFOK_01315

128. L-threonine reversible transport via proton symport (periplasm)
   hydron [periplasm] + L-threonine zwitterion [periplasm] => hydron [cytosol] + L-threonine zwitterion [cytosol]
   Genes: NOBPDFOK_01286

129. Orotate transport via proton symport (2 H) (periplasm)
   2 hydron [periplasm] + orotate [periplasm] => 2 hydron [cytosol] + orotate [cytosol]
   Genes: NOBPDFOK_00895

130. D-Malate transport via proton symport (2 H) (periplasm)
   2 hydron [periplasm] + (R)-malate(2-) [periplasm] => 2 hydron [cytosol] + (R)-malate(2-) [cytosol]
   Genes: NOBPDFOK_00895

131. choline transport via proton symport (periplasm)
   choline [periplasm] + hydron [periplasm] => choline [cytosol] + hydron [cytosol]
   Genes: NOBPDFOK_04234 or NOBPDFOK_02734

132. choline transport via proton antiport (periplasm)
   choline [cytosol] + hydron [periplasm] => choline [periplasm] + hydron [cytosol]
   Genes: GAP

133. choline transport via ABC system (periplasm)
   ATP(4-) [cytosol] + choline [periplasm] + H2O [cytosol] => ADP(3-) [cytosol] + choline [cytosol] + hydron [cytosol] + phosphate [cytosol]
   Genes: NOBPDFOK_02327 and NOBPDFOK_02328 and NOBPDFOK_02325 and NOBPDFOK_02326

134. L-phenylalanine transport out (periplasm)
   L-phenylalanine zwitterion [cytosol] => L-phenylalanine zwitterion [periplasm]
   Genes: NOBPDFOK_03104

135. L-tyrosine transport out (periplasm)
   L-tyrosine [cytosol] => L-tyrosine [periplasm]
   Genes: NOBPDFOK_03104

136. L-tryptophan transport out (periplasm)
   L-tryptophan zwitterion [cytosol] => L-tryptophan zwitterion [periplasm]
   Genes: NOBPDFOK_03104

137. taurine transport via ABC system (periplasm), EC 3.6.3.36
   ATP(4-) [cytosol] + H2O [cytosol] + taurine [periplasm] => ADP(3-) [cytosol] + hydron [cytosol] + phosphate [cytosol] + taurine [cytosol]
   Genes: NOBPDFOK_04181 and NOBPDFOK_04179 and NOBPDFOK_04180

138. NMN transport via NMN glycohydrolase (periplasm), EC 3.2.2.14
   H2O [cytosol] + NMN(-) [periplasm] => hydron [cytosol] + nicotinamide [cytosol] + D-ribofuranose 5-phosphate(2-) [cytosol]

139. thiamine transport via ABC system (periplasm)
   ATP(4-) [cytosol] + H2O [cytosol] + thiamine(1+) [periplasm] => ADP(3-) [cytosol] + hydron [cytosol] + phosphate [cytosol] + thiamine(1+) [cytosol]
   Genes: NOBPDFOK_04536 and NOBPDFOK_04534 and NOBPDFOK_04535

140. trehalose transport via PEP:Pyr PTS (periplasm), EC 2.7.1.69
   phosphonatoenolpyruvate [cytosol] + alpha,alpha-trehalose [periplasm] => pyruvate [cytosol] + alpha,alpha-trehalose 6-phosphate(2-) [cytosol]
   Genes: NOBPDFOK_02001 and NOBPDFOK_04765 and NOBPDFOK_02002 and NOBPDFOK_02003

141. D-xylose transport via ABC system (periplasm)
   ATP(4-) [cytosol] + H2O [cytosol] + D-xylopyranose [periplasm] => ADP(3-) [cytosol] + hydron [cytosol] + phosphate [cytosol] + D-xylopyranose [cytosol]
   Genes: NOBPDFOK_00846 and NOBPDFOK_00848 and NOBPDFOK_00847

142. Cob(1)alamin transport via ABC system (periplasm), EC 3.6.3.33
   ATP(4-) [cytosol] + cob(I)alamin(1-) [periplasm] + H2O [cytosol] => ADP(3-) [cytosol] + cob(I)alamin(1-) [cytosol] + hydron [cytosol] + phosphate [cytosol]
   Genes: NOBPDFOK_02844 and NOBPDFOK_04447 and NOBPDFOK_02842

143. N-Acetyl-D-glucosamine transport via PEP:Pyr PTS  (periplasm)
   N-acetyl-D-glucosamine [periplasm] + phosphonatoenolpyruvate [cytosol] => N-acetyl-D-glucosamine 6-phosphate(2-) [cytosol] + pyruvate [cytosol]
   Genes: (NOBPDFOK_02002 and NOBPDFOK_02001 and NOBPDFOK_02003 and NOBPDFOK_03473) or (NOBPDFOK_02003 and NOBPDFOK_02002 and NOBPDFOK_03895)

144. N-acetyl-D-mannosamine transport via PTS  (periplasm)
   N-acetyl-D-mannosamine [periplasm] + phosphonatoenolpyruvate [cytosol] => N-acetyl-D-mannopyranosamine 6-phosphate(2-) [cytosol] + pyruvate [cytosol]
   Genes: NOBPDFOK_02003 and NOBPDFOK_02716 and NOBPDFOK_02002 and NOBPDFOK_02717 and NOBPDFOK_02715

145. M-diaminopimelic acid ABC transport (periplasm)
   meso-2,6-diaminopimelic acid dizwitterion [periplasm] + ATP(4-) [cytosol] + H2O [cytosol] => meso-2,6-diaminopimelic acid dizwitterion [cytosol] + ADP(3-) [cytosol] + hydron [cytosol] + phosphate [cytosol]

146. Na+/Acetate symport (periplasm)
   acetate [periplasm] + sodium(1+) [periplasm] => acetate [cytosol] + sodium(1+) [cytosol]
   Genes: NOBPDFOK_05024

147. Dihydroxyacetone transport via facilitated diffusion (periplasm)
   dihydroxyacetone [periplasm] <=> dihydroxyacetone [cytosol]

148. L-aspartate transport via ABC system (periplasm), EC 3.6.3.21
   L-aspartate(1-) [periplasm] + ATP(4-) [cytosol] + H2O [cytosol] => ADP(3-) [cytosol] + L-aspartate(1-) [cytosol] + hydron [cytosol] + phosphate [cytosol]
   Genes: NOBPDFOK_03916 and NOBPDFOK_03918 and NOBPDFOK_03915 and NOBPDFOK_03917

149. Hypoxanthine transport (periplasm)
   hypoxanthine [periplasm] <=> hypoxanthine [cytosol]
   Genes: NOBPDFOK_05027 or NOBPDFOK_01531

150. Nicotinic acid uptake (periplasm)
   nicotinate [periplasm] => nicotinate [cytosol]

151. Carnitine/butyrobetaine antiporter (periplasm)
   (R)-carnitine [periplasm] + 4-(trimethylammonio)butanoate [cytosol] => (R)-carnitine [cytosol] + 4-(trimethylammonio)butanoate [periplasm]
   Genes: NOBPDFOK_04560

152. D-fructose transport via PEP:Pyr PTS (periplasm)
   beta-D-fructofuranose [periplasm] + phosphonatoenolpyruvate [cytosol] => beta-D-fructofuranose 1-phosphate(2-) [cytosol] + pyruvate [cytosol]
   Genes: NOBPDFOK_02003 and NOBPDFOK_02290 and NOBPDFOK_02288 and NOBPDFOK_02002

153. D-sorbitol transport via PEP:Pyr PTS (periplasm)
   phosphonatoenolpyruvate [cytosol] + D-glucitol [periplasm] => pyruvate [cytosol] + D-glucitol 6-phosphate(2-) [cytosol]
   Genes: NOBPDFOK_02002 and NOBPDFOK_01746 and NOBPDFOK_01747 and NOBPDFOK_01748 and NOBPDFOK_02003

154. butanesulfonate transport via ABC system (periplasm)
   ATP(4-) [cytosol] + butane-1-sulfonate [periplasm] + H2O [cytosol] => ADP(3-) [cytosol] + butane-1-sulfonate [cytosol] + hydron [cytosol] + phosphate [cytosol]
   Genes: (NOBPDFOK_03636 and NOBPDFOK_03637 and NOBPDFOK_03634) or (NOBPDFOK_04180 and NOBPDFOK_04181 and NOBPDFOK_04179)

155. ethanesulfonate transport via ABC system (periplasm)
   ATP(4-) [cytosol] + ethanesulfonate [periplasm] + H2O [cytosol] => ADP(3-) [cytosol] + ethanesulfonate [cytosol] + hydron [cytosol] + phosphate [cytosol]
   Genes: NOBPDFOK_03636 and NOBPDFOK_03637 and NOBPDFOK_03634

156. sulfoacetate transport via ABC system (periplasm)
   ATP(4-) [cytosol] + H2O [cytosol] + sulfonatoacetate [periplasm] => ADP(3-) [cytosol] + hydron [cytosol] + phosphate [cytosol] + sulfonatoacetate [cytosol]
   Genes: NOBPDFOK_03636 and NOBPDFOK_03637 and NOBPDFOK_03634

157. protoheme transport via ABC system (periplasm), EC 3.6.3.41
   ATP(4-) [cytosol] + H2O [cytosol] + ferroheme b(2-) [cytosol] => ADP(3-) [cytosol] + hydron [cytosol] + ferroheme b(2-) [periplasm] + phosphate [cytosol]
   Genes: NOBPDFOK_02260 and NOBPDFOK_02259 and NOBPDFOK_02261 and NOBPDFOK_02258 and NOBPDFOK_02257

158. L-methionine S-oxide transport via ABC system (periplasm)
   ATP(4-) [cytosol] + H2O [cytosol] + L-methionine (S)-S-oxide [periplasm] => ADP(3-) [cytosol] + hydron [cytosol] + L-methionine (S)-S-oxide [cytosol] + phosphate [cytosol]

Subsystem: Transport, Inner Membrane